One subsystem of reduced_model_WT_P2_Bio141_with_exchange_reactions (LewisLabUCSD/iCHO3K), a genome-scale metabolic model of an organism or community that the file does not name: 15 reactions and 8 genes.

- h2o + gtp c10h12n5o14p3 → proton + formate + 2-amino-4-hydroxy-6-(erythro-1,2,3-trihydroxypropyl)dihydropteridine triphosphate in the cytosol. GTP cyclohydrolase I (EC 3.5.4.16), encoded by Gch1.
- 2-amino-4-hydroxy-6-(erythro-1,2,3-trihydroxypropyl)dihydropteridine triphosphate → inorganic triphosphate + 6-pyruvoyl-5,6,7,8-tetrahydropterin in the cytosol. 6-pyruvoyltetrahydropterin synthase (EC 4.2.3.12), encoded by Pts.
- 2 proton + 2 nicotinamide adenine dinucleotide phosphate - reduced + 6-pyruvoyl-5,6,7,8-tetrahydropterin → 2 nicotinamide adenine dinucleotide phosphate + tetrahydrobiopterin in the cytosol. sepiapterin reductase (EC 1.1.1.153), encoded by Spr.
- proton + nicotinamide adenine dinucleotide phosphate - reduced + 6,7-dihydrobiopterin ⇌ nicotinamide adenine dinucleotide phosphate + tetrahydrobiopterin in the cytosol. NADPH:6,7-dihydropteridine oxidoreductase Folate biosynthesis EC:1.5.1.34, encoded by Qdpr.
- o2 + l-tryptophan + tetrahydrobiopterin → h2o + 6,7-dihydrobiopterin + 5-hydroxy-l-tryptophan in the cytosol. L-Tryptophan, Tetrahydrobiopterin:Oxygen Oxidoreductase (5-Hydroxylating), encoded by Tph1 or Tph2.
- proton + nicotinamide adenine dinucleotide - reduced + 6,7-dihydrobiopterin → nicotinamide adenine dinucleotide + tetrahydrobiopterin in the cytosol. 6,7-dihydropteridine reductase (EC 1.5.1.34), encoded by Qdpr.
- proton + nicotinamide adenine dinucleotide phosphate - reduced + 6-pyruvoyl-5,6,7,8-tetrahydropterin → nicotinamide adenine dinucleotide phosphate + 6-lactoyl-5,6,7,8-tetrahydropterin in the cytosol. 6-Lactoyl-5,6,7,8-tetrahydropterin:NADP+ 2-oxidoreductase (EC 1.1.1.153, 1.1.1.220), encoded by Spr.
- proton + nicotinamide adenine dinucleotide phosphate - reduced + 6-lactoyl-5,6,7,8-tetrahydropterin → nicotinamide adenine dinucleotide phosphate + tetrahydrobiopterin in the cytosol. L-Tryptophan,tetrahydrobiopterin:oxygen oxidoreductase (5-hydroxylating) Tryptophan metabolism EC:1.14.16.4 (EC 1.1.1.153), encoded by Spr.
- 4 proton + h2o + 2-amino-4-hydroxy-6-(erythro-1,2,3-trihydroxypropyl)dihydropteridine triphosphate ⇌ 2,5-diamino-6-(5-triphosphoryl-3,4-trihydroxy-2-oxopentyl)- amino-4-oxopyrimidine in the cytosol. 2-Amino-4-hydroxy-6-(erythro-1,2,3-trihydroxypropyl) dihydropteridine triphosphate 7,8-8,9-dihydrolase Folate biosynthesis EC:3.5.4.16, encoded by Gch1.
- 2,5-diaminopyrimidine nucleoside triphosphate ⇌ 2,5-diamino-6-(5-triphosphoryl-3,4-trihydroxy-2-oxopentyl)- amino-4-oxopyrimidine in the cytosol. 2,5-diaminopyrimidine nucleoside triphosphate mutase EC:3.5.4.16, encoded by Gch1.
- h2o + gtp c10h12n5o14p3 → proton + formate + 7,8-dihydroneopterin 3'-triphosphate(4-) in the nucleus. GTP cyclohydrolase I, nuclear (EC 3.5.4.16), encoded by Gch1.
- 7,8-dihydroneopterin 3'-triphosphate(4-) → triphosphate(4-) + 6-pyruvoyl-5,6,7,8-tetrahydropterin in the nucleus. 6-pyruvoyltetrahydropterin synthase, nuclear (EC 4.2.3.12), encoded by Pts.
- 2 proton + 2 nadph(-4) + 6-pyruvoyl-5,6,7,8-tetrahydropterin → 2 nadp(-3) + tetrahydrobiopterin in the nucleus. sepiapterin reductase, nuclear (EC 1.1.1.153), encoded by Spr.
- tetrahydrobiopterin-4a-carbinolamine ⇌ h2o + 7,8-dihydrobiopterin in the cytosol. RE0830, encoded by Pcbd1 or Pcbd2.
- 4 proton + h2o + gtp c10h12n5o14p3 → formamidopyrimidine nucleoside triphosphate in the cytosol. GTP 7,8-8,9-dihydrolase (EC 3.5.4.16), encoded by Gch1.

Genes: Qdpr, Gch1, Pts, Tph1, Tph2, Pcbd1, Pcbd2, Spr

Subsystem: TETRAHYDROBIOPTERIN METABOLISM